Glycolysis / Gluconeogenesis in an organism or community that the file does not name
Subsystem of bg11-EX_photon_e:478.046-treatment_3h_34.5Context_Model (extrevaro/e-merlin), a genome-scale metabolic model of an organism or community that the file does not name. It holds 23 reactions and 32 genes.
The model file names no subsystems; reactions are grouped by the subsystem or pathway that their identifiers have in BiGG, VMH, KEGG or MetaCyc, so a group may be only a fragment of its pathway.

- NADP+ + Ethanol <-> H+ + NADPH + Acetaldehyde in the cytosol. Alcohol dehydrogenase (ethanol, NADP) (EC 1.1.1.1, 1.1.1.184, 1.1.1.2), encoded by SGL_RS11340.
- D-Glycerate 2-phosphate <-> H2O + Phosphoenolpyruvate in the cytosol. Enolase (EC 4.2.1.11), encoded by SGL_RS17675.
- ADP C10H12N5O10P2 + H+ + Phosphoenolpyruvate -> ATP C10H12N5O13P3 + Pyruvate in the cytosol. Pyruvate kinase (EC 2.7.1.40), encoded by SGL_RS07035 or SGL_RS15640.
- CoA + Pyruvate + 2 Oxidized ferredoxin -> H+ + CO2 + Acetyl-CoA + 2 Reduced ferredoxin in the cytosol. Pyruvate-ferredoxin oxidoreductase (EC 1.2.7.1, 1.2.7.11), encoded by SGL_RS16420.
- H2O + ATP C10H12N5O13P3 + Pyruvate -> 2 H+ + Phosphate + AMP C10H12N5O7P + Phosphoenolpyruvate in the cytosol. Phosphoenolpyruvate synthase (EC 2.7.9.2), encoded by SGL_RS15890.
- NAD+ + CoA + Pyruvate -> NADH + CO2 + Acetyl-CoA in the cytosol. Pyruvate dehydrogenase (EC 1.2.1, 1.2.1.51, 1.2.4.1), encoded by SGL_RS02780 or SGL_RS12465 or (SGL_RS06345 and SGL_RS12345).
- D-Glycerate 2-phosphate <-> 3-Phospho-D-glycerate in the cytosol. Phosphoglycerate mutase (EC 5.4.2.1, 5.4.2.11, 5.4.2.12), encoded by SGL_RS02245 or SGL_RS06605 or SGL_RS12450 or SGL_RS14390.
- ATP C10H12N5O13P3 + 3-Phospho-D-glycerate <-> ADP C10H12N5O10P2 + 3-Phospho-D-glyceroyl phosphate in the cytosol. Phosphoglycerate kinase (EC 2.7.2.3), encoded by SGL_RS11980.
- H+ + NADPH + 3-Phospho-D-glyceroyl phosphate -> NADP+ + Phosphate + Glyceraldehyde 3-phosphate in the cytosol. Glyceraldehyde-3-phosphate dehydrogenase (NAD(P)+) (phosphorylating) (EC 1.2.1.13, 1.2.1.59), encoded by SGL_RS17045.
- D-Fructose 1,6-bisphosphate <-> Glyceraldehyde 3-phosphate + Dihydroxyacetone phosphate in the cytosol. Fructose-bisphosphate aldolase (EC 4.1.2.13), encoded by SGL_RS11345 or SGL_RS13385.
- Dihydroxyacetone phosphate <-> Glyceraldehyde 3-phosphate in the cytosol. Triose-phosphate isomerase (EC 5.3.1.1), encoded by SGL_RS13180.
- 3-Phospho-D-glyceroyl phosphate <-> H+ + 2 3 Disphospho D glycerate C3H3O10P2 in the cytosol. Diphosphoglyceromutase (EC 5.4.2.4), encoded by SGL_RS12450.
- ATP C10H12N5O13P3 + D-Glucose -> ADP C10H12N5O10P2 + D-Glucose 6-phosphate + H+ in the cytosol. Hexokinase (D-glucose:ATP) (EC 2.7.1.1, 2.7.1.2), encoded by SGL_RS12595 or SGL_RS15590.
- D-Glucose 6-phosphate <-> D-Fructose 6-phosphate in the cytosol. Glucose-6-phosphate isomerase (EC 5.3.1.9), encoded by SGL_RS10125.
- ATP C10H12N5O13P3 + D-Fructose 6-phosphate -> ADP C10H12N5O10P2 + H+ + D-Fructose 1,6-bisphosphate in the cytosol. Phosphofructokinase (EC 2.7.1.11), encoded by SGL_RS03255 or SGL_RS16400.
- H2O + D-Fructose 1,6-bisphosphate -> Phosphate + D-Fructose 6-phosphate in the cytosol. Fructose-bisphosphatase (EC 3.1.3.11), encoded by SGL_RS09170 or SGL_RS11420.
- Beta D glucose 6 phosphate C6H11O9P <-> D-Fructose 6-phosphate in the cytosol. Glucose 6 phosphate isomerase (EC 5.3.1.9), encoded by SGL_RS10125.
- ATP C10H12N5O13P3 + D-Glucose -> ADP C10H12N5O10P2 + H+ + Beta D glucose 6 phosphate C6H11O9P in the cytosol. Glucokinase, encoded by SGL_RS15590.
- Phosphate + Branching glycogen -> D-Glucose 1-phosphate in the cytosol. Glycogen phosphorylase (EC 2.4.1.1), encoded by SGL_RS06895 or SGL_RS07100.
- ATP C10H12N5O13P3 + H+ + D-Glucose 1-phosphate -> Diphosphate + ADPglucose C16H23N5O15P2 in the cytosol. Glucose-1-phosphate adenylyltransferase (EC 2.7.7.27), encoded by SGL_RS18090.
- ADPglucose C16H23N5O15P2 -> ADP C10H12N5O10P2 + H+ + Glycogen C6H10O5 in the cytosol. Glycogen synthase (ADPGlc) (EC 2.4.1.21), encoded by SGL_RS02105 or SGL_RS12525.
- Glycogen C6H10O5 -> Branching glycogen in the cytosol. 1,4-alpha-glucan branching enzyme (glycogen -> bglycogen) (EC 2.4.1.18), encoded by SGL_RS12820.
- Phosphate + Glycogen C6H10O5 -> D-Glucose 1-phosphate in the cytosol. Glycogen phosphorylase, encoded by SGL_RS06895 or SGL_RS07100.

Genes: SGL_RS11340, SGL_RS17675, SGL_RS11345, SGL_RS13385, SGL_RS09170, SGL_RS11420, SGL_RS17045, SGL_RS06895, SGL_RS07100, SGL_RS12820, SGL_RS18090, SGL_RS02105, SGL_RS12525, SGL_RS12450, SGL_RS16420, SGL_RS03255, SGL_RS16400, SGL_RS02245, SGL_RS06605, SGL_RS14390, SGL_RS07035, SGL_RS15640, SGL_RS10125, SGL_RS11980, SGL_RS13180, SGL_RS15890, SGL_RS12595, SGL_RS15590, SGL_RS02780, SGL_RS12465, SGL_RS06345, SGL_RS12345